One subsystem of Model Exported from COBRA Toolbox (emilpaulitz/PCM), a genome-scale metabolic model of an organism or community that the file does not name: 8 reactions and 7 genes.

1. Isocitrate:NADP+ oxidoreductase (decarboxylating), EC 1.1.1.42
   NADP+ + Isocitrate <=> NADPH + CO2, carbon dioxide + alpha-Ketoglutarate, 2-Oxoglutarate  (chloroplast)
   KEGG R00267; MetaNetX MNXR191121

2. glutathione:NADP+ oxidoreductase, EC 1.8.1.7
   NADPH + H+, proton + Glutathione disulfide => NADP+ + 2 Glutathione  (chloroplast)
   Genes: ATShahdara_3G50370
   Rhea 11740, 11741; KEGG R00115; MetaNetX MNXR100098

3. glutathione:hydrogen-peroxide oxidoreductase, EC 1.11.1.9
   Hydrogen peroxide + 2 Glutathione => 2 H2O, water + Glutathione disulfide  (chloroplast)
   Genes: At4g31870
   Rhea 16833, 16834; KEGG R00274; MetaNetX MNXR100446
   Note: Imported from aragem model, gpr from Uniprot

4. L-cysteinylglycine dipeptidase, EC 3.4.11.1, 3.4.11.2, 3.4.11.23, 3.4.13.-
   H2O, water + Cys-Gly => Glycine + Cysteine  (chloroplast)
   Genes: At4g30910 or At4g30920
   Rhea 28783, 28784; KEGG R00899; MetaNetX MNXR95828
   Note: Imported from aragem model, gpr from Uniprot

5. gamma-L-glutamyl-L-cysteine:glycine ligase (ADP-forming), EC 6.3.2.3
   Adenosine 5-triphosphate + Glycine + gamma-L-Glutamyl-L-cysteine => Adenosine 5-diphosphate + Orthophosphate + Glutathione + 2 H+, proton  (chloroplast)
   Genes: At5g27380
   Rhea 13557, 13558; KEGG R00497; MetaNetX MNXR100450
   Note: Imported from aragem model, gpr from Uniprot

6. glutathione:dehydroascorbate oxidoreductase, EC 1.8.5.1
   2 Glutathione + Dehydroascorbate => Ascorbate + Glutathione disulfide  (chloroplast)
   Genes: At5g16710
   KEGG R01108; MetaNetX MNXR191861
   Note: Imported from aragem model, gpr from Uniprot

7. glutathione gamma-glutamylaminopeptidase, EC 3.4.19.13
   H2O, water + Glutathione => Glutamate + Cys-Gly  (chloroplast)
   Rhea 28807, 28808; KEGG R00494; MetaNetX MNXR100136
   Note: Evidence and GPR from Uniprot or BRENDA

8. L-glutamate:L-cysteine gamma-ligase (ADP-forming), EC 6.3.2.2
   Adenosine 5-triphosphate + Glutamate + Cysteine => Adenosine 5-diphosphate + Orthophosphate + gamma-L-Glutamyl-L-cysteine  (chloroplast)
   Genes: ATShahdara_4G30060
   Rhea 13285, 13286; KEGG R00894; MetaNetX MNXR100074

Genes: ATShahdara_3G50370, ATShahdara_4G30060, At4g31870, At5g27380, At4g30910, At4g30920, At5g16710

Subsystem: Glutathione metabolism